One subsystem of AGORA2 Blautia torques ERR2221100, a genome-scale metabolic model of Blautia torques ERR2221100, version 2.01: 18 reactions and 3 genes.

1. Hydrolysis of L-alanyl-L-aspartate, EC 3.4.11.23
   L-alanyl-L-aspartate + H2O <-> L-alanine + L-aspartate  (cytosol)
   Genes: ERR2221100.contigs.RAST.CDS.1523 or ERR2221100.contigs.RAST.CDS.1870 or ERR2221100.contigs.RAST.CDS.2516
   MetaNetX MNXR63966

2. Hydrolysis of L-alanyl-L-glutamine, EC 3.4.11.23
   L-alanyl-L-glutamine + H2O <-> L-alanine + L-glutamine  (cytosol)
   Genes: ERR2221100.contigs.RAST.CDS.1523 or ERR2221100.contigs.RAST.CDS.1870 or ERR2221100.contigs.RAST.CDS.2516
   MetaNetX MNXR63967

3. Hydrolysis of L-alanyl-L-glutamate, EC 3.4.11.23
   L-alanyl-L-glutamate + H2O <-> L-alanine + L-glutamate  (cytosol)
   Genes: ERR2221100.contigs.RAST.CDS.1523 or ERR2221100.contigs.RAST.CDS.1870 or ERR2221100.contigs.RAST.CDS.2516
   MetaNetX MNXR46338

4. Hydrolysis of L-alanylglycine, EC 3.4.11.23
   L-alanylglycine + H2O <-> L-alanine + Glycine  (cytosol)
   Genes: ERR2221100.contigs.RAST.CDS.1523 or ERR2221100.contigs.RAST.CDS.1870 or ERR2221100.contigs.RAST.CDS.2516
   MetaNetX MNXR63968

5. Hydrolysis of L-alanyl-L-histidine, EC 3.4.11.23
   L-alanyl-L-histidine + H2O <-> L-alanine + L-histidine  (cytosol)
   Genes: ERR2221100.contigs.RAST.CDS.1523 or ERR2221100.contigs.RAST.CDS.1870 or ERR2221100.contigs.RAST.CDS.2516
   MetaNetX MNXR63969

6. Hydrolysis of L-alanyl-L-leucine, EC 3.4.11.23
   L-alanyl-L-leucine + H2O <-> L-alanine + L-leucine  (cytosol)
   Genes: ERR2221100.contigs.RAST.CDS.1523 or ERR2221100.contigs.RAST.CDS.1870 or ERR2221100.contigs.RAST.CDS.2516
   MetaNetX MNXR14387

7. Hydrolysis of L-alanyl-L-threonine, EC 3.4.11.23
   L-alanyl-L-threonine + H2O <-> L-alanine + L-threonine  (cytosol)
   Genes: ERR2221100.contigs.RAST.CDS.1523 or ERR2221100.contigs.RAST.CDS.1870 or ERR2221100.contigs.RAST.CDS.2516
   MetaNetX MNXR80879

8. Hydrolysis of L-methionyl-L-alanine, EC 3.4.11.23
   H2O + L-methionyl-L-alanine <-> L-alanine + L-methionine  (cytosol)
   Genes: ERR2221100.contigs.RAST.CDS.1523 or ERR2221100.contigs.RAST.CDS.1870 or ERR2221100.contigs.RAST.CDS.2516
   MetaNetX MNXR80876

9. Hydrolysis of Glycyl-L-methionine, EC 3.4.11.23
   Glycyl-L-methionine + H2O <-> Glycine + L-methionine  (cytosol)
   Genes: ERR2221100.contigs.RAST.CDS.1523 or ERR2221100.contigs.RAST.CDS.1870 or ERR2221100.contigs.RAST.CDS.2516
   MetaNetX MNXR63965

10. Hydrolysis of Glycyl-L-asparagine, EC 3.4.11.23
   Glycyl-L-asparagine + H2O <-> L-asparagine + Glycine  (cytosol)
   Genes: ERR2221100.contigs.RAST.CDS.1523 or ERR2221100.contigs.RAST.CDS.1870 or ERR2221100.contigs.RAST.CDS.2516
   MetaNetX MNXR63971

11. Hydrolysis of Glycyl-L-aspartate, EC 3.4.11.23
   Glycyl-L-aspartate + H2O <-> L-aspartate + Glycine  (cytosol)
   Genes: ERR2221100.contigs.RAST.CDS.1523 or ERR2221100.contigs.RAST.CDS.1870 or ERR2221100.contigs.RAST.CDS.2516
   MetaNetX MNXR63975

12. Hydrolysis of Glycyl-L-glutamine, EC 3.4.11.23
   Glycyl-L-glutamine + H2O <-> L-glutamine + Glycine  (cytosol)
   Genes: ERR2221100.contigs.RAST.CDS.1523 or ERR2221100.contigs.RAST.CDS.1870 or ERR2221100.contigs.RAST.CDS.2516
   MetaNetX MNXR63972

13. Hydrolysis of Glycyl-L-glutamate, EC 3.4.11.23
   Glycyl-L-glutamate + H2O <-> L-glutamate + Glycine  (cytosol)
   Genes: ERR2221100.contigs.RAST.CDS.1523 or ERR2221100.contigs.RAST.CDS.1870 or ERR2221100.contigs.RAST.CDS.2516
   MetaNetX MNXR63973

14. Hydrolysis of Glycylleucine, EC 3.4.11.2
   Glycylleucine + H2O <-> Glycine + L-leucine  (cytosol)
   Genes: ERR2221100.contigs.RAST.CDS.1523 or ERR2221100.contigs.RAST.CDS.1870 or ERR2221100.contigs.RAST.CDS.2516
   MetaNetX MNXR100349

15. Hydrolysis of Glycylphenylalanine, EC 3.4.11.2
   Glycylphenylalanine + H2O <-> Glycine + L-phenylalanine  (cytosol)
   Genes: ERR2221100.contigs.RAST.CDS.1523 or ERR2221100.contigs.RAST.CDS.1870 or ERR2221100.contigs.RAST.CDS.2516
   MetaNetX MNXR100357

16. Hydrolysis of Prolylglycine, EC 3.4.13.18
   Glycylproline + H2O <-> Glycine + L-proline  (cytosol)
   Genes: ERR2221100.contigs.RAST.CDS.1523 or ERR2221100.contigs.RAST.CDS.1870 or ERR2221100.contigs.RAST.CDS.2516
   MetaNetX MNXR100360

17. Hydrolysis of Glycyl-L-tyrosine, EC 3.4.11.23
   Glycyl-L-tyrosine + H2O <-> Glycine + L-tyrosine  (cytosol)
   Genes: ERR2221100.contigs.RAST.CDS.1523 or ERR2221100.contigs.RAST.CDS.1870 or ERR2221100.contigs.RAST.CDS.2516
   MetaNetX MNXR29607

18. Gly-Cys aminopeptidase
   Gly-Cys + H2O -> L-cysteine + Glycine  (cytosol)
   Genes: ERR2221100.contigs.RAST.CDS.1523 or ERR2221100.contigs.RAST.CDS.1870 or ERR2221100.contigs.RAST.CDS.2516
   MetaNetX MNXR29604

Genes: ERR2221100.contigs.RAST.CDS.1523, ERR2221100.contigs.RAST.CDS.1870, ERR2221100.contigs.RAST.CDS.2516

Subsystem: Peptide metabolism